Glutathione synthesis in Homo sapiens
Subsystem of S1SBMLmodel (Benjamin-Reyes-S/MitoCore-curation-workflow), a genome-scale metabolic model of Homo sapiens. It holds 3 reactions and 3 genes.

1. GLUCYS ATP + L-Glutamate + L-Cysteine --> ADP + Orthophosphate + gamma-L-Glutamyl-L-cysteine, EC 6.3.2.2
   ATP [cytosol] + L-Glutamate [cytosol] + L-Cysteine [cytosol] + 8.81834e-05 Pseudo-metabolite of protein ENSG00000001084 [sMOMENT] + 0.00641675 prot_pool pseudometabolite for unmeasured proteins [autoPACMEN] -> H [cytosol] + ADP [cytosol] + Orthophosphate [cytosol] + gamma-L-Glutamyl-L-cysteine [cytosol] + arm reaction metabolite for splitting of GLUCYS [sMOMENT]
   Genes: GCLC

2. GTHS ATP + gamma-L-Glutamyl-L-cysteine + Glycine --> ADP + Orthophosphate + Glutathione, EC 6.3.2.3
   ATP [cytosol] + Glycine [cytosol] + gamma-L-Glutamyl-L-cysteine [cytosol] + 1.06838e-05 Pseudo-metabolite of protein ENSG00000100983 [sMOMENT] + 0.000559669 prot_pool pseudometabolite for unmeasured proteins [autoPACMEN] -> H [cytosol] + ADP [cytosol] + Orthophosphate [cytosol] + Glutathione [cytosol]
   Genes: GSS

3. GLUCYS ATP + L-Glutamate + L-Cysteine --> ADP + Orthophosphate + gamma-L-Glutamyl-L-cysteine, EC 6.3.2.2
   ATP [cytosol] + L-Glutamate [cytosol] + L-Cysteine [cytosol] + 8.81834e-05 Pseudo-metabolite of protein ENSG00000001084 [sMOMENT] + 8.81834e-05 Pseudo-metabolite of protein ENSG00000023909 [sMOMENT] + 0.00912637 prot_pool pseudometabolite for unmeasured proteins [autoPACMEN] -> H [cytosol] + ADP [cytosol] + Orthophosphate [cytosol] + gamma-L-Glutamyl-L-cysteine [cytosol] + arm reaction metabolite for splitting of GLUCYS [sMOMENT]
   Genes: GCLC and GCLM

Genes: GCLC, GCLM, GSS